Glycolysis / Gluconeogenesis in Bacteroides vulgatus (strain ATCC 8482 / DSM 1447 / NCTC 11154)
Subsystem of Path2Models BMID000000140636, a genome-scale metabolic model of Bacteroides vulgatus (strain ATCC 8482 / DSM 1447 / NCTC 11154). It holds 41 reactions and 72 genes.
The model assigns no subsystems; reactions are grouped by the KEGG pathway of their KEGG reaction, so a group may be only a fragment of its pathway. Arrows are two-way because the pipeline did not curate directions.

- D-fructofuranose 1,6-bisphosphate(4-) ⇌ D-glyceraldehyde 3-phosphate + glycerone phosphate in the intracellular. D-fructose-1,6-bisphosphate D-glyceraldehyde-3-phosphate-lyase (glycerone-phosphate-forming) (EC 4.1.2.13), encoded by BVU_RS08495 [BVU_1671] or BVU_RS09595 [BVU_1894] or BVU_RS17660 [BVU_3516] or MetaCyc_GH96_2655_MONOMER or MetaCyc_GH96_1668_MONOMER or MetaCyc_GH96_1891_MONOMER or MetaCyc_GH96_3507_MONOMER. KEGG R01068, R01070.
- H(+) + NADH(2-) + 3-phosphonato-D-glyceroyl phosphate(4-) ⇌ D-glyceraldehyde 3-phosphate + NAD(+) + phosphate in the intracellular. D-glyceraldehyde-3-phosphate:NAD+ oxidoreductase (phosphorylating) (EC 1.2.1.12, 1.2.1.13, 1.2.1.59), encoded by gap [BVU_3585]. KEGG R01061.
- glycerone phosphate ⇌ D-glyceraldehyde 3-phosphate in the intracellular. D-glyceraldehyde-3-phosphate aldose-ketose-isomerase (EC 5.3.1.1), encoded by tpiA [BVU_0466] or MetaCyc_GH96_465_MONOMER. KEGG R01015.
- H(+) + 3-phosphonato-D-glyceroyl phosphate(4-) + NADPH ⇌ NADP(+) + D-glyceraldehyde 3-phosphate + phosphate in the intracellular. D-glyceraldehyde-3-phosphate:NADP+ oxidoreductase (phosphorylating) (EC 1.2.1.13, 1.2.1.59), encoded by gap [BVU_3585] or MetaCyc_GH96_3576_MONOMER. KEGG R01063.
- H2O + NADP(+) + D-glyceraldehyde 3-phosphate ⇌ 2 H(+) + 3-phospho-D-glycerate + NADPH in the intracellular. D-glyceraldehyde 3-phosphate:NADP+ oxidoreductase (EC 1.2.1.9), encoded by MetaCyc_GH96_3576_MONOMER. KEGG R01058.
- 3-phospho-D-glycerate ⇌ 2-phospho-D-glycerate in the intracellular. 2-Phospho-D-glycerate 2,3-phosphomutase (EC 5.4.2.1, 5.4.2.4), encoded by gpmI [BVU_1375] or BVU_RS09470 [BVU_1869] or gpmA [BVU_1895] or BVU_RS10380 [BVU_2051] or gpmA [BVU_3515] or MetaCyc_GH96_1866_MONOMER or MetaCyc_GH96_1892_MONOMER or MetaCyc_GH96_3140_MONOMER or MetaCyc_GH96_3506_MONOMER or MetaCyc_GH96_1372_MONOMER or MetaCyc_GH96_2047_MONOMER. KEGG R01518.
- H2O + phosphoenolpyruvate ⇌ 2-phospho-D-glycerate in the intracellular. 2-phospho-D-glycerate hydro-lyase (phosphoenolpyruvate-forming) (EC 4.2.1.11), encoded by eno [BVU_2641] or MetaCyc_GH96_2635_MONOMER. KEGG R00658.
- 3-phosphonato-D-glyceroyl phosphate(4-) + ADP ⇌ 3-phospho-D-glycerate + ATP in the intracellular. ATP:3-phospho-D-glycerate 1-phosphotransferase (EC 2.7.2.3), encoded by BVU_RS11105 [BVU_2206] or MetaCyc_GH96_2201_MONOMER. KEGG R01512.
- H(+) + NADPH + acetaldehyde ⇌ ethanol + NADP(+) in the intracellular. Ethanol:NADP+ oxidoreductase (EC 1.1.1.1, 1.1.1.184, 1.1.1.191, 1.1.1.2, 1.1.1.21, 1.1.1.215, 1.1.1.263, 1.1.1.265, 1.1.1.283, 1.1.1.71, 1.1.1.72, 1.1.1.79, 1.1.1.91), encoded by BVU_RS03850 [BVU_0760]. KEGG R00746.
- H(+) + NADH(2-) + acetaldehyde ⇌ ethanol + NAD(+) in the intracellular. ethanol:NAD+ oxidoreductase (EC 1.1.1.1, 1.1.1.6, 1.1.1.71, 1.1.1.78), encoded by BVU_RS03850 [BVU_0760] or MetaCyc_GH96_200_MONOMER or MetaCyc_GH96_757_MONOMER. KEGG R00754.
- 2 H(+) + 2 ferrocytochrome c + acetaldehyde ⇌ 2 ferricytochrome c + ethanol in the intracellular. ethanol:cytochrome c oxidoreductase (EC 1.1.2.8), encoded by BVU_RS03850 [BVU_0760]. KEGG R05198.
- 2 H(+) + 2 a reduced cytochrome cL + acetaldehyde ⇌ ethanol + 2 Cytochrome cL in the intracellular. ethanol:cytochrome c oxidoreductase (EC 1.1.2.7), encoded by BVU_RS03850 [BVU_0760]. KEGG R09127.
- H(+) + NADH(2-) + Enzyme N6-(lipoyl)lysine ⇌ dihydrolipoylprotein + NAD(+) in the intracellular. enzyme N6-(dihydrolipoyl)lysine:NAD+ oxidoreductase (EC 1.8.1.4), encoded by lpdA [BVU_1109] or BVU_RS04960 [BVU_0978] or BVU_RS04965 [BVU_0979] or BVU_RS04995 [BVU_0985] or BVU_RS05000 [BVU_0986] or BVU_RS11625 [BVU_2310] or BVU_RS11630 [BVU_2311] or BVU_RS11635 [BVU_2313] or BVU_RS11640 [BVU_2314]. KEGG R07618.
- dihydrolipoylprotein + acetyl-CoA(4-) ⇌ CoA + [Dihydrolipoyllysine-residue acetyltransferase] S-acetyldihydrolipoyllysine in the intracellular. acetyl-CoA:enzyme N6-(dihydrolipoyl)lysine S-acetyltransferase (EC 2.3.1.12), encoded by lpdA [BVU_1109]. KEGG R02569.
- H(+) + [Dihydrolipoyllysine-residue acetyltransferase] S-acetyldihydrolipoyllysine + Thiamine diphosphate ⇌ 2-Hydroxyethyl-ThPP + Enzyme N6-(lipoyl)lysine in the intracellular. R03270 (EC 1.2.4.1), encoded by lpdA [BVU_1109]. KEGG R03270.
- H(+) + H(+) + pyruvate + Thiamine diphosphate ⇌ CO(2) + 2-Hydroxyethyl-ThPP in the intracellular. pyruvate:thiamin diphosphate acetaldehydetransferase (decarboxylating) (EC 1.2.4.1, 2.2.1.6, 4.1.1.1), encoded by ilvB [BVU_2555] or ilvN [BVU_2556] or lpdA [BVU_1109]. KEGG R00014.
- CO(2) + ADP + phosphoenolpyruvate ⇌ ATP + oxaloacetate in the intracellular. ATP:oxaloacetate carboxy-lyase (transphosphorylating;phosphoenolpyruvate-forming) (EC 4.1.1.49), encoded by pckA [BVU_0976] or pckA [BVU_0983] or MetaCyc_GH96_974_MONOMER or MetaCyc_GH96_981_MONOMER. KEGG R00341.
- H(+) + oxaloacetate + GTP ⇌ CO(2) + GDP(2-) + phosphoenolpyruvate in the intracellular. GTP:oxaloacetate carboxy-lyase (adding GTP;phosphoenolpyruvate-forming) (EC 4.1.1.32), encoded by pckA [BVU_0976] or pckA [BVU_0983]. KEGG R00431.
- H(+) + CO(2) + reduced ferredoxin + acetyl-CoA(4-) ⇌ CoA + oxidized ferredoxin + pyruvate in the intracellular. pyruvate:ferredoxin 2-oxidoreductase (CoA-acetylating) (EC 1.2.7.-, 1.2.7.1), encoded by lpdA [BVU_1109] or hypD [BVU_1421] or pflB [BVU_2880] or nifJ [BVU_3787]. KEGG R01196.
- pyruvate + ATP ⇌ H(+) + ADP + phosphoenolpyruvate in the intracellular. ATP:pyruvate 2-O-phosphotransferase (EC 2.7.1.40), encoded by pyk [BVU_0876] or ndk [BVU_0470] or MetaCyc_GH96_874_MONOMER. KEGG R00200.
- H(+) + CO(2) + phosphoenolpyruvate + IDP ⇌ ITP(3-) + oxaloacetate in the intracellular. ITP:oxaloacetate carboxy-lyase (adding ITP; phosphoenolpyruvate-forming) (EC 4.1.1.32, 4.1.1.49), encoded by pckA [BVU_0976] or pckA [BVU_0983]. KEGG R00726.
- H(+) + NADH(2-) + pyruvate ⇌ (S)-lactate + NAD(+) in the intracellular. (S)-Lactate:NAD+ oxidoreductase (EC 1.1.1.27), encoded by MetaCyc_GH96_256_MONOMER. KEGG R00703.
- H2O + acetaldehyde + NAD(+) ⇌ 2 H(+) + NADH(2-) + acetate in the intracellular. Acetaldehyde:NAD+ oxidoreductase (EC 1.17.1.4, 1.2.1.18, 1.2.1.19, 1.2.1.21, 1.2.1.22, 1.2.1.24, 1.2.1.28, 1.2.1.3, 1.2.1.31, 1.2.1.32, 1.2.1.36, 1.2.1.39, 1.2.1.41, 1.2.1.46, 1.2.1.47, 1.2.1.48, 1.2.1.5, 1.2.1.69, 1.2.1.8, 1.5.1.12), encoded by MetaCyc_GH96_1786_MONOMER. KEGG R00710.
- diphosphate(3-) + AMP + acetyl-CoA(4-) ⇌ CoA + acetate + ATP in the intracellular. Acetate:CoA ligase (AMP-forming) (EC 6.2.1.1), encoded by BVU_RS02915 [BVU_0574] or MetaCyc_GH96_572_MONOMER. KEGG R00235.
- CoA + acetate + ATP ⇌ acetyl-CoA(4-) + ADP + phosphate in the intracellular. Acetate:CoA ligase (ADP-forming) (EC 6.2.1.13), encoded by BVU_RS02915 [BVU_0574]. KEGG R00229.
- H(+) + D-fructofuranose 1,6-bisphosphate(4-) + ADP ⇌ ATP + beta-D-fructofuranose 6-phosphate(2-) in the intracellular. ATP:D-fructose-6-phosphate 1-phosphotransferase (EC 2.7.1.11), encoded by BVU_RS05270 [BVU_1040] or pfkA [BVU_1935] or pfkA [BVU_1971] or pfkA [BVU_3512] or BVU_RS14625 [BVU_2901] or MetaCyc_GH96_1038_MONOMER or MetaCyc_GH96_1932_MONOMER or MetaCyc_GH96_1968_MONOMER or MetaCyc_GH96_3503_MONOMER. KEGG R00756, R04779.
- H2O + D-fructofuranose 1,6-bisphosphate(4-) ⇌ beta-D-fructofuranose 6-phosphate(2-) + phosphate in the intracellular. D-Fructose-1,6-bisphosphate 1-phosphohydrolase (EC 3.1.3.11), encoded by BVU_RS14625 [BVU_2901] or BVU_RS05270 [BVU_1040] or pfkA [BVU_1935] or pfkA [BVU_1971] or pfkA [BVU_3512] or MetaCyc_GH96_2893_MONOMER. KEGG R00762, R04780.
- beta-D-fructofuranose 6-phosphate(2-) ⇌ alpha-D-glucose 6-phosphate(2-) in the intracellular. alpha-D-Glucose 6-phosphate ketol-isomerase (EC 5.3.1.9), encoded by BVU_RS20600 [BVU_4109] or MetaCyc_GH96_4099_MONOMER. KEGG R02740.
- alpha-D-glucose 6-phosphate(2-) ⇌ alpha-D-glucose 1-phosphate(2-) in the intracellular. alpha-D-Glucose 1-phosphate 1,6-phosphomutase (EC 5.4.2.10, 5.4.2.2, 5.4.2.5, 5.4.2.6, 5.4.2.8), encoded by BVU_RS19070 [BVU_3804] or MetaCyc_GH96_46_MONOMER or MetaCyc_GH96_3794_MONOMER. KEGG R00959.
- alpha-D-glucose 6-phosphate(2-) ⇌ beta-D-glucose 6-phosphate(2-) in the intracellular. alpha-D-Glucose 6-phosphate ketol-isomerase (EC 5.1.3.15, 5.3.1.9), encoded by BVU_RS20600 [BVU_4109]. KEGG R02739.
- beta-D-fructofuranose 6-phosphate(2-) ⇌ beta-D-glucose 6-phosphate(2-) in the intracellular. D-glucose-6-phosphate aldose-ketose-isomerase (EC 5.3.1.9), encoded by BVU_RS20600 [BVU_4109] or MetaCyc_GH96_4099_MONOMER or MetaCyc_GH96_2739_MONOMER. KEGG R00771, R03321.
- H(+) + beta-D-glucose 6-phosphate(2-) + ADP ⇌ beta-D-glucose + ATP in the intracellular. ATP:beta-D-glucose 6-phosphotransferase (EC 2.7.1.1, 2.7.1.2), encoded by BVU_RS00975 [BVU_0191] or MetaCyc_GH96_191_MONOMER. KEGG R01600.
- beta-D-glucose ⇌ alpha-D-glucose in the intracellular. D-glucose 1-epimerase (EC 5.1.3.3), encoded by BVU_RS03775 [BVU_0743] or BVU_RS11200 [BVU_2225] or BVU_RS11690 [BVU_2324] or BVU_RS11705 [BVU_2327]. KEGG R01602.
- H(+) + alpha-D-glucose 6-phosphate(2-) + ADP ⇌ ATP + alpha-D-glucose in the intracellular. ATP:alpha-D-glucose 6-phosphotransferase (EC 2.7.1.1, 2.7.1.2), encoded by BVU_RS00975 [BVU_0191]. KEGG R01786.
- H2O + alpha-D-glucose 6-phosphate(2-) ⇌ phosphate + alpha-D-glucose in the intracellular. alpha-D-Glucose 6-phosphate phosphohydrolase (EC 3.1.3.9), encoded by BVU_RS00975 [BVU_0191]. KEGG R01788.
- an oligophosphate + alpha-D-glucose ⇌ an oligophosphate + alpha-D-glucose 6-phosphate(2-) in the intracellular. Polyphosphate:D-glucose 6-phosphotransferase (EC 2.7.1.63), encoded by BVU_RS00975 [BVU_0191]. KEGG R02189.
- beta-D-glucose + an oligophosphate ⇌ an oligophosphate + beta-D-glucose 6-phosphate(2-) in the intracellular. Polyphosphate:D-glucose 6-phosphotransferase (EC 2.7.1.63), encoded by BVU_RS00975 [BVU_0191]. KEGG R02187.
- H(+) + AMP + beta-D-glucose 6-phosphate(2-) ⇌ beta-D-glucose + ADP in the intracellular. ADP:D-glucose 6-phosphotransferase (EC 2.7.1.147), encoded by BVU_RS00975 [BVU_0191]. KEGG R09086.
- H(+) + AMP + alpha-D-glucose 6-phosphate(2-) ⇌ ADP + alpha-D-glucose in the intracellular. ADP:D-glucose 6-phosphotransferase (EC 2.7.1.147), encoded by BVU_RS00975 [BVU_0191]. KEGG R09085.
- H(+) + AMP + D-fructofuranose 1,6-bisphosphate(4-) ⇌ ADP + beta-D-fructofuranose 6-phosphate(2-) in the intracellular. ADP:D-fructose-6-phosphate 1-phosphotransferase (EC 2.7.1.146), encoded by BVU_RS05270 [BVU_1040] or pfkA [BVU_1935] or pfkA [BVU_1971] or BVU_RS14625 [BVU_2901] or pfkA [BVU_3512]. KEGG R05805, R09084.
- H(+) + 2,3-bisphosphonato-D-glycerate(5-) ⇌ 3-phosphonato-D-glyceroyl phosphate(4-) in the intracellular. 3-phospho-D-glycerate 1,2-phosphomutase (EC 5.4.2.1, 5.4.2.4), encoded by MetaCyc_GH96_1892_MONOMER or MetaCyc_GH96_3506_MONOMER. KEGG R01662.

Genes: BVU_RS08495, BVU_RS09595, BVU_RS17660, MetaCyc_GH96_2655_MONOMER, MetaCyc_GH96_1668_MONOMER, MetaCyc_GH96_1891_MONOMER, MetaCyc_GH96_3507_MONOMER, BVU_RS03850, MetaCyc_GH96_200_MONOMER, MetaCyc_GH96_757_MONOMER, pyk, ndk, MetaCyc_GH96_874_MONOMER, eno, MetaCyc_GH96_2635_MONOMER, gpmI, BVU_RS09470, gpmA, BVU_RS10380, MetaCyc_GH96_1866_MONOMER, MetaCyc_GH96_1892_MONOMER, MetaCyc_GH96_3140_MONOMER, MetaCyc_GH96_3506_MONOMER, MetaCyc_GH96_1372_MONOMER, MetaCyc_GH96_2047_MONOMER, gap, tpiA, MetaCyc_GH96_465_MONOMER, BVU_RS05270, pfkA, BVU_RS14625, MetaCyc_GH96_1038_MONOMER, MetaCyc_GH96_1932_MONOMER, MetaCyc_GH96_1968_MONOMER, MetaCyc_GH96_3503_MONOMER, MetaCyc_GH96_2893_MONOMER, BVU_RS20600, MetaCyc_GH96_4099_MONOMER, BVU_RS19070, MetaCyc_GH96_46_MONOMER, MetaCyc_GH96_3794_MONOMER, MetaCyc_GH96_2739_MONOMER, BVU_RS00975, MetaCyc_GH96_191_MONOMER, BVU_RS03775, BVU_RS11200, BVU_RS11690, BVU_RS11705, lpdA, BVU_RS04960, BVU_RS04965, BVU_RS04995, BVU_RS05000, BVU_RS11625, BVU_RS11630, BVU_RS11635, BVU_RS11640, BVU_RS11105, MetaCyc_GH96_2201_MONOMER, pckA, MetaCyc_GH96_974_MONOMER, MetaCyc_GH96_981_MONOMER, BVU_RS02915, MetaCyc_GH96_572_MONOMER, ilvB, ilvN, MetaCyc_GH96_3576_MONOMER, hypD, pflB, nifJ, MetaCyc_GH96_1786_MONOMER, MetaCyc_GH96_256_MONOMER